Glycolysis in an organism or community that the file does not name
Subsystem of P3_B3 (Mvgnu/glyclact), a genome-scale metabolic model of an organism or community that the file does not name. It holds 3 reactions and 1 gene.
The model file names no subsystems; reactions are grouped by the subsystem or pathway that their identifiers have in BiGG, VMH, KEGG or MetaCyc, so a group may be only a fragment of its pathway.

1. Dehydrogluconokinase, EC 2.7.1.13
   2-Dehydro-D-gluconate + ATP + 2 H+ -> 6-Phospho-2-dehydro-D-gluconate + ADP  (cytosol)
   Genes: KONNABIK_04304

2. Phosphogluconate 2 dehydrogenase, EC 1.1.1.43
   6-Phospho-2-dehydro-D-gluconate + NADPH <-> 6-Phospho-D-gluconate + 2 H+ + NADP+  (cytosol)

3. Gluconate 2 dehydrogenase  periplasm
   D-Gluconate [periplasm] + Ubiquinone-8 [cytosol] <-> 2-Dehydro-D-gluconate [periplasm] + Ubiquinol-8 [cytosol]